Methane metabolism in Clostridioides difficile ATCC 9689
Subsystem of AGORA2 Clostridioides difficile ATCC 9689, a genome-scale metabolic model of Clostridioides difficile ATCC 9689, version 2.01. It holds 3 reactions and 3 genes.

1. 6-phospho-3-hexuloisomerase (6P3HXI), EC 5.3.1.27
   D-arabino-6-Phospho-hex-3-ulose <=> D-Fructose 6-phosphate  (cytosol)
   Genes: xylA or M018_RS0103645
   MetaNetX MNXR85335

2. alpha,beta-Dihydroxyethyl-TPP:formaldehyde glycolaldehydetransferase (FALDGAT)
   alpha,beta-Dihydroxyethyl-ThDP + formaldehyde <=> glycerone + H+ + Thiamine diphosphate  (cytosol)
   Genes: dxs

3. D-Xylulose-5-phosphate:formaldehyde glycolaldehydetransferase (X5PGAT)
   formaldehyde + D-xylulose 5-phosphate(2-) <=> glycerone + Glyceraldehyde 3-phosphate  (cytosol)
   Genes: dxs

Genes: xylA, M018_RS0103645, dxs